One subsystem of AGORA2 Coprococcus eutactus ATCC 27759, a genome-scale metabolic model of Coprococcus eutactus ATCC 27759, version 2.01: 16 reactions and 12 genes.

1. L-aspartate oxidase, EC 1.4.3.16
   L-aspartate + H2O + O2 => Hydrogen peroxide + Ammonium + Oxaloacetate  (cytosol)
   Genes: 411474.6.peg.2485
   MetaNetX MNXR81763

2. L-aspartate oxidase, EC 1.4.3.16
   L-aspartate + O2 => Hydrogen peroxide + H+ + Iminoaspartate  (cytosol)
   Genes: 411474.6.2485.peg
   MetaNetX MNXR81767

3. quinolinate synthase, EC 4.1.99.-
   Dihydroxyacetone phosphate + Iminoaspartate => 2 H2O + phosphate + quinolinate(2-)  (cytosol)
   Genes: 411474.6.2488.peg
   MetaNetX MNXR84092

4. Nicotinate-Nucleotide Diphosphorylase (Carboxylating), EC 2.4.2.19
   2 H+ + 5-Phospho-alpha-D-ribose 1-diphosphate + quinolinate(2-) => CO2 + Nicotinate D-ribonucleotide + Diphosphate  (cytosol)
   Genes: 411474.6.2486.peg
   Rhea 12736; KEGG R03348; MetaNetX MNXR101980

5. Nicotinate-Nucleotide Adenylyltransferase, EC 2.7.7.1, 2.7.7.18
   ATP + H+ + Nicotinate D-ribonucleotide => Deamino-NAD+ + Diphosphate  (cytosol)
   Genes: 411474.6.1113.peg
   Rhea 22863; KEGG R03005; MetaNetX MNXR101978

6. NAD synthase (nh3), EC 6.3.1.5, 6.3.5.1
   ATP + Deamino-NAD+ + Ammonium => AMP + H+ + NAD+ + Diphosphate  (cytosol)
   Genes: 411474.6.850.peg
   Rhea 21191; KEGG R00189; MetaNetX MNXR101897

7. NAD Synthase (Glutamine-Hydrolysing), EC 6.3.5.1
   ATP + Deamino-NAD+ + L-glutamine + H2O => AMP + L-glutamate + H+ + NAD+ + Diphosphate  (cytosol)
   Genes: 411474.6.peg.850
   Rhea 24387; KEGG R00257; MetaNetX MNXR97678

8. L-aspartate oxidase, EC 1.4.3.16
   L-aspartate + FMN => Reduced FMN + H+ + Iminoaspartate  (cytosol)
   Genes: 411474.6.peg.2485

9. NAD Kinase, EC 2.7.1.23
   ATP + NAD+ => ADP + H+ + NADP+  (cytosol)
   Genes: 411474.6.peg.174
   Rhea 18632; KEGG R00104; MetaNetX MNXR101882

10. NAD kinase (dTTP), EC 2.7.1.23
   dTTP + NAD+ => dTDP + H+ + NADP+  (cytosol)
   Genes: 411474.6.peg.174
   MetaNetX MNXR94325

11. nicotinamide-nucleotide adenylyltransferase, EC 2.7.7.1, 2.7.7.18
   ATP + H+ + NMN => NAD+ + Diphosphate  (cytosol)
   Genes: 411474.6.peg.1364
   Rhea 21363; KEGG R00137; MetaNetX MNXR95841

12. NMN phosphatase, EC 3.1.3.2
   ADP + H+ + NMN => ATP + N-Ribosylnicotinamide  (cytosol)
   Genes: 411474.6.peg.1364
   MetaNetX MNXR4644

13. Purine-Nucleoside Phosphorylase, EC 2.4.2.-, 2.4.2.1
   phosphate + N-Ribosylnicotinamide <=> H+ + Nicotinamide + alpha-D-Ribose 1-phosphate  (cytosol)
   Genes: 411474.6.peg.1082
   KEGG R02294; MetaNetX MNXR103048

14. nicotinamidase, EC 3.5.1.19
   H2O + Nicotinamide => Nicotinate + Ammonium  (cytosol)
   Genes: 411474.6.peg.1367
   MetaNetX MNXR83458

15. NAPRTase, EC 2.4.2.11
   H+ + Nicotinate + 5-Phospho-alpha-D-ribose 1-diphosphate => Nicotinate D-ribonucleotide + Diphosphate  (cytosol)
   Genes: 411474.6.peg.1770
   MetaNetX MNXR101910

16. nucleotide phosphatase, EC 2.4.2.1
   H+ + Nicotinate + alpha-D-Ribose 1-phosphate <=> Nicotinate D-ribonucleoside + phosphate  (cytosol)
   Genes: 411474.6.peg.1082
   MetaNetX MNXR3856

Subsystem: NAD metabolism